A KEGG organism pathway
Organism: Paraburkholderia graminis (Prokaryotes > Bacteria > Betaproteobacteria > Paraburkholderia) (part 7 of 10)
Derived from the reference map by orthology, which does not show that the pathway is active here.

Further reactions
  D-arabino-Hex-3-ulose 6-phosphate <=> D-Fructose 6-phosphate (R05339, EC 5.3.1.27). Catalysed by 6-phospho-3-hexuloisomerase: CUJ91_31790.
  (S)-Malate <=> Pyruvate + CO2. (S)-Malate + NADP+ <=> Pyruvate + CO2 + NADPH + H+ (R00216, EC 1.1.1.40). Catalysed by malate dehydrogenase (oxaloacetate-decarboxylating)(NADP+): CUJ91_15355, CUJ91_16795.
  1-Acyl-sn-glycerol 3-phosphate <=> Phosphatidate. Phosphatidate + CoA <=> 1-Acyl-sn-glycerol 3-phosphate + Acyl-CoA (R02241, EC 2.3.1.51). Catalysed by 1-acyl-sn-glycerol-3-phosphate acyltransferase: CUJ91_02365, CUJ91_03355.
  (S)-1-Pyrroline-5-carboxylate <=> L-Proline. L-Proline + NAD+ <=> (S)-1-Pyrroline-5-carboxylate + NADH + H+ (R01248, EC 1.5.1.2). Catalysed by pyrroline-5-carboxylate reductase: CUJ91_02535.
  Prephenate <=> L-Arogenate. Oxaloacetate + L-Arogenate <=> L-Aspartate + Prephenate (R01731, EC 2.6.1.57). Catalysed by aromatic-amino-acid transaminase: CUJ91_06165, CUJ91_22945, CUJ91_32455.
  1-Acylglycerol <=> Glycerol. 1-Acylglycerol + H2O <=> Glycerol + Fatty acid (R01351, EC 3.1.1.23). Catalysed by acylglycerol lipase: CUJ91_13360.
  Toluene <=> Benzyl alcohol. Benzyl alcohol + 2 Oxidized ferredoxin + H2O <=> Toluene + Oxygen + 2 Reduced ferredoxin + 2 H+ (R02550, EC 1.14.15.26, 1.14.13.-). Catalysed by toluene monooxygenase system ferredoxin subunit: CUJ91_31710; toluene monooxygenase electron transfer component: CUJ91_31715.
  L-Ornithine <=> D-Ornithine (R00672, EC 5.1.1.10). Catalysed by amino-acid racemase: CUJ91_11730.
  L-Arogenate <=> L-Phenylalanine. L-Arogenate <=> L-Phenylalanine + H2O + CO2 (R00691, EC 4.2.1.51, 4.2.1.91). Catalysed by cyclohexadienyl dehydratase: CUJ91_17765; chorismate mutase / prephenate dehydratase: CUJ91_13440.
  UDP-glucuronate <=> UDP-D-xylose. UDP-glucuronate <=> UDP-D-xylose + CO2 (R01384, EC 4.1.1.35). Catalysed by UDP-glucuronate decarboxylase: CUJ91_20250.
  Nitrite <=> Ammonia. Ammonia + 3 NADP+ + 2 H2O <=> Nitrite + 3 NADPH + 3 H+ (R00789, EC 1.7.1.4). Catalysed by nitrite reductase [NAD(P)H] large subunit: CUJ91_07155.
  Methanol <=> Formaldehyde. Methanol + 2 Ferricytochrome cL <=> Formaldehyde + 2 Ferrocytochrome cL + 2 H+ (R01146, EC 1.1.2.10). Catalysed by lanthanide-dependent methanol dehydrogenase: CUJ91_05220, CUJ91_21525.
  GDP-4-dehydro-6-deoxy-D-mannose <=> GDP-L-fucose. GDP-L-fucose + NADP+ <=> GDP-4-dehydro-6-deoxy-D-mannose + NADPH + H+ (R05692, EC 1.1.1.271). Catalysed by GDP-L-fucose synthase: CUJ91_03035.
  UDP-N-acetyl-alpha-D-glucosamine <=> UDP-N-acetyl-D-mannosamine (R00420, EC 5.1.3.14). Catalysed by UDP-N-acetylglucosamine 2-epimerase (non-hydrolysing): CUJ91_03415, CUJ91_06440.
  Hexadecanoic acid <=> Palmitoyl-CoA. ATP + Hexadecanoic acid + CoA <=> AMP + Palmitoyl-CoA + Diphosphate (R01280, EC 6.2.1.3). Catalysed by long-chain-fatty-acid---CoA ligase: CUJ91_09900, CUJ91_11035, CUJ91_14450, CUJ91_15780, CUJ91_26630.
  Ubiquinone + NADH + H+ => Ubiquinol + NAD+. Ubiquinone + NADH + H+ + 4 H+ <=> Ubiquinol + NAD+ + 4 H+ (R11945, EC 7.1.1.2). Catalysed by NADH-quinone oxidoreductase subunit A: CUJ91_05875; NADH-quinone oxidoreductase subunit B: CUJ91_05880; NADH-quinone oxidoreductase subunit C: CUJ91_05885; NADH-quinone oxidoreductase subunit D: CUJ91_05890; NADH-quinone oxidoreductase subunit E: CUJ91_05895; NADH-quinone oxidoreductase subunit F: CUJ91_05900; NADH-quinone oxidoreductase subunit G: CUJ91_05905; NADH-quinone oxidoreductase subunit H: CUJ91_05910; NADH-quinone oxidoreductase subunit I: CUJ91_05915; NADH-quinone oxidoreductase subunit J: CUJ91_05920; NADH-quinone oxidoreductase subunit K: CUJ91_05925; NADH-quinone oxidoreductase subunit L: CUJ91_05930; NADH-quinone oxidoreductase subunit M: CUJ91_05935, CUJ91_24195; NADH-quinone oxidoreductase subunit N: CUJ91_05940.
  D-Ribose 5-phosphate <=> 5-Phospho-alpha-D-ribose 1-diphosphate. ATP + D-Ribose 5-phosphate <=> AMP + 5-Phospho-alpha-D-ribose 1-diphosphate (R01049, EC 2.7.6.1). Catalysed by ribose-phosphate pyrophosphokinase: CUJ91_01870.
  Thiosulfate <=> Sulfate. Thiosulfate + 5 H2O + 8 Ferricytochrome c <=> 2 Sulfate + 8 Ferrocytochrome c + 10 H+ (R10151). Catalysed by sulfane dehydrogenase subunit SoxC: soxC (CUJ91_27965); S-disulfanyl-L-cysteine oxidoreductase SoxD: CUJ91_27960.
  2-Oxoadipate <=> Glutaryl-CoA. 2-Oxoadipate + CoA + NAD+ <=> Glutaryl-CoA + CO2 + NADH + H+ (R01933, EC 1.2.1.-). Catalysed by dihydrolipoyl dehydrogenase: lpdA, CUJ91_28710; 2-oxoglutarate dehydrogenase E2 component (dihydrolipoamide succinyltransferase): CUJ91_10050.
  3-Dehydroshikimate <=> 3,4-Dihydroxybenzoate. 3-Dehydroshikimate <=> 3,4-Dihydroxybenzoate + H2O (R01627, EC 4.2.1.118). Catalysed by 3-dehydroshikimate dehydratase: CUJ91_27165.
  Malonyl-[acyl-carrier protein] + Hexadecanoyl-[acp] <=> 3-Oxostearoyl-[acp]. Hexadecanoyl-[acp] + Malonyl-[acyl-carrier protein] <=> 3-Oxostearoyl-[acp] + Acyl-carrier protein + CO2 (R07762, EC 2.3.1.179, 2.3.1.41). Catalysed by 3-oxoacyl-[acyl-carrier-protein] synthase I: CUJ91_13645, CUJ91_13665; 3-oxoacyl-[acyl-carrier-protein] synthase II: fabF, CUJ91_13650.
  3-Oxostearoyl-[acp] <=> (3R)-3-Hydroxyoctadecanoyl-[acyl-carrier protein]. 3-Oxostearoyl-[acp] + NADPH + H+ <=> (3R)-3-Hydroxyoctadecanoyl-[acyl-carrier protein] + NADP+ (R07763, EC 1.1.1.100). Catalysed by 3-oxoacyl-[acyl-carrier protein] reductase: fabG, CUJ91_05660, CUJ91_06400, CUJ91_09210, CUJ91_09885, CUJ91_10940, CUJ91_13655, CUJ91_24455, CUJ91_28495, CUJ91_29515, CUJ91_33450.
  (3R)-3-Hydroxyoctadecanoyl-[acyl-carrier protein] <=> (2E)-Octadecenoyl-[acp]. (3R)-3-Hydroxyoctadecanoyl-[acyl-carrier protein] <=> (2E)-Octadecenoyl-[acp] + H2O (R07764, EC 2.3.1.-, 4.2.1.-). Catalysed by 3-hydroxyacyl-[acyl-carrier-protein] dehydratase: fabZ.
  (2E)-Octadecenoyl-[acp] <=> Octadecanoyl-[acyl-carrier protein]. (2E)-Octadecenoyl-[acp] + NADH + H+ <=> Octadecanoyl-[acyl-carrier protein] + NAD+ (R07765, EC 1.3.1.9). Catalysed by enoyl-[acyl-carrier protein] reductase I: CUJ91_25270.
  Retinol <=> Retinal. Retinol + NAD+ <=> Retinal + NADH + H+ (R02124, EC 1.1.1.1). Catalysed by S-(hydroxymethyl)glutathione dehydrogenase / alcohol dehydrogenase: CUJ91_14660, CUJ91_31635; alcohol dehydrogenase, propanol-preferring: CUJ91_26825, CUJ91_32195.
  CoA <=> Acyl-carrier protein. CoA + Apo-[acyl-carrier protein] <=> Adenosine 3',5'-bisphosphate + Acyl-carrier protein (R01625, EC 2.7.8.7, 2.7.8.-). Catalysed by holo-[acyl-carrier protein] synthase: CUJ91_12925; 4'-phosphopantetheinyl transferase: CUJ91_29220.
  Acetoacetyl-CoA <=> Acetoacetate. Succinyl-CoA + Acetoacetate <=> Succinate + Acetoacetyl-CoA (R00410, EC 2.8.3.5). Catalysed by 3-oxoacid CoA-transferase subunit A: CUJ91_12305; 3-oxoacid CoA-transferase subunit B: CUJ91_12300.
  Acetoacetyl-CoA <=> (S)-3-Hydroxybutanoyl-CoA. (S)-3-Hydroxybutanoyl-CoA + NADP+ <=> Acetoacetyl-CoA + NADPH + H+ (R01976, EC 1.1.1.157). Catalysed by 3-hydroxybutyryl-CoA dehydrogenase: CUJ91_06015, CUJ91_30460.
  (R)-3-Hydroxybutanoyl-CoA <=> Poly-beta-hydroxybutyrate. n (R)-3-Hydroxybutanoyl-CoA <=> Poly-beta-hydroxybutyrate + n CoA (R04254, EC 2.3.1.304). Catalysed by poly[(R)-3-hydroxyalkanoate] polymerase subunit PhaC: CUJ91_08190.
  Poly-beta-hydroxybutyrate <=> (R)-3-((R)-3-Hydroxybutanoyloxy)butanoate. Poly-beta-hydroxybutyrate + H2O <=> Poly[(R)-3-hydroxybutanoate]x + (R)-3-((R)-3-Hydroxybutanoyloxy)butanoate (R05118, EC 3.1.1.75). Catalysed by poly(3-hydroxybutyrate) depolymerase: CUJ91_05065.
  (R)-3-((R)-3-Hydroxybutanoyloxy)butanoate <=> (R)-3-Hydroxybutanoate. (R)-3-((R)-3-Hydroxybutanoyloxy)butanoate + H2O <=> 2 (R)-3-Hydroxybutanoate (R00048, EC 3.1.1.22). Catalysed by hydroxybutyrate-dimer hydrolase: CUJ91_19600.
  Crotonoyl-CoA <=> Butanoyl-CoA. Butanoyl-CoA + NAD+ <=> Crotonoyl-CoA + NADH + H+ (R01171, EC 1.3.1.44). Catalysed by enoyl-[acyl-carrier protein] reductase / trans-2-enoyl-CoA reductase (NAD+): CUJ91_08935.
  3-Oxopropanoate <=> beta-Alanine. L-Alanine + 3-Oxopropanoate <=> Pyruvate + beta-Alanine (R00907, EC 2.6.1.18). Catalysed by beta-alanine--pyruvate transaminase: CUJ91_28125.
  3-Oxopropanoate <=> beta-Alanine. beta-Alanine + 2-Oxoglutarate <=> 3-Oxopropanoate + L-Glutamate (R00908, EC 2.6.1.19). Catalysed by 4-aminobutyrate aminotransferase: gabT.
  Propanoyl-CoA <=> Propanoyl phosphate. Propanoyl-CoA + Orthophosphate <=> Propanoyl phosphate + CoA (R00921, EC 2.3.1.8). Catalysed by phosphate acetyltransferase: CUJ91_25260.
  Propanoyl-CoA <=> 2-Methylacetoacetyl-CoA. Propanoyl-CoA + Acetyl-CoA <=> CoA + 2-Methylacetoacetyl-CoA (R00927, EC 2.3.1.16). Catalysed by acetyl-CoA acyltransferase: CUJ91_08615, CUJ91_02270.
  2-Chloro-3-oxoadipate <=> 2,5-Dichloro-4-oxohex-2-enedioate. 2,5-Dichloro-4-oxohex-2-enedioate + 2 NADH + 2 H+ <=> 2-Chloro-3-oxoadipate + Hydrochloric acid + 2 NAD+ (R06848, EC 1.3.1.32). Catalysed by maleylacetate reductase: CUJ91_07350, CUJ91_25120.
  2,5-Dichloro-4-oxohex-2-enedioate <=> 2,5-Dichloro-carboxymethylenebut-2-en-4-olide. 2,5-Dichloro-carboxymethylenebut-2-en-4-olide + H2O <=> 2,5-Dichloro-4-oxohex-2-enedioate (R06835, EC 3.1.1.45). Catalysed by carboxymethylenebutenolidase: CUJ91_00965, CUJ91_11210, CUJ91_29560, CUJ91_31015.
  L-Glutamate <=> L-Glutamine. L-Glutamine + H2O <=> L-Glutamate + Ammonia (R00256, EC 3.5.1.2, 6.3.5.5). Catalysed by glutaminase: CUJ91_22430; carbamoyl-phosphate synthase large subunit: carB; carbamoyl-phosphate synthase small subunit: CUJ91_12765.
  L-Glutamate <=> D-Glutamate (R00260, EC 5.1.1.3). Catalysed by glutamate racemase: CUJ91_06250.
  2-Oxoglutarate <=> L-Glutamate. 2 L-Glutamate + NADP+ <=> L-Glutamine + 2-Oxoglutarate + NADPH + H+ (R00114, EC 1.4.1.13). Catalysed by glutamate synthase (NADPH) large chain: CUJ91_16345; glutamate synthase (NADPH) small chain: gltD.
  L-Glutamate <=> (S)-1-Pyrroline-5-carboxylate. (S)-1-Pyrroline-5-carboxylate + NAD+ + 2 H2O <=> L-Glutamate + NADH + H+ (R00707, EC 1.2.1.88). Catalysed by RHH-type transcriptional regulator, proline utilization regulon repressor / proline dehydrogenase / delta 1-pyrroline-5-carboxylate dehydrogenase: putA.
  2-Oxoglutarate <=> L-Glutamate. L-Glutamate + NAD+ + H2O <=> 2-Oxoglutarate + Ammonia + NADH + H+ (R00243, EC 1.4.1.2, 1.4.1.3). Catalysed by glutamate dehydrogenase (NAD(P)+): CUJ91_15200; glutamate dehydrogenase: CUJ91_27345.
  Glyoxylate <=> 2-Hydroxy-3-oxopropanoate. 2 Glyoxylate <=> 2-Hydroxy-3-oxopropanoate + CO2 (R00013, EC 4.1.1.47). Catalysed by tartronate-semialdehyde synthase: gcl (CUJ91_07880).
  2-Hydroxy-3-oxopropanoate <=> 2-Dehydro-3-deoxy-D-glucarate. 2-Hydroxy-3-oxopropanoate + Pyruvate <=> 2-Dehydro-3-deoxy-D-glucarate (R03277, EC 4.1.2.20). Catalysed by 2-dehydro-3-deoxyglucarate aldolase: CUJ91_00655, CUJ91_25845.
  Glyoxylate <=> Glycolate. Glycolate + NADP+ <=> Glyoxylate + NADPH + H+ (R00465, EC 1.1.1.79). Catalysed by glyoxylate/hydroxypyruvate/2-ketogluconate reductase: CUJ91_09495, CUJ91_13090; glyoxylate/hydroxypyruvate reductase: CUJ91_01215, CUJ91_19205.
  L-erythro-4-Hydroxyglutamate <=> L-1-Pyrroline-3-hydroxy-5-carboxylate. L-1-Pyrroline-3-hydroxy-5-carboxylate + NAD+ + 2 H2O <=> L-erythro-4-Hydroxyglutamate + NADH + H+ (R04444, EC 1.2.1.88). Catalysed by RHH-type transcriptional regulator, proline utilization regulon repressor / proline dehydrogenase / delta 1-pyrroline-5-carboxylate dehydrogenase: putA.
  L-erythro-4-Hydroxyglutamate <=> L-1-Pyrroline-3-hydroxy-5-carboxylate. L-1-Pyrroline-3-hydroxy-5-carboxylate + NADP+ + 2 H2O <=> L-erythro-4-Hydroxyglutamate + NADPH + H+ (R04445, EC 1.2.1.88). Catalysed by RHH-type transcriptional regulator, proline utilization regulon repressor / proline dehydrogenase / delta 1-pyrroline-5-carboxylate dehydrogenase: putA.
  L-erythro-4-Hydroxyglutamate <=> L-4-Hydroxyglutamate semialdehyde. L-erythro-4-Hydroxyglutamate + NADH + H+ <=> L-4-Hydroxyglutamate semialdehyde + NAD+ + H2O (R05051, EC 1.2.1.88). Catalysed by RHH-type transcriptional regulator, proline utilization regulon repressor / proline dehydrogenase / delta 1-pyrroline-5-carboxylate dehydrogenase: putA.
  (4R)-4-Hydroxy-2-oxoglutarate <=> L-erythro-4-Hydroxyglutamate. D-Aspartate + (4R)-4-Hydroxy-2-oxoglutarate <=> Oxaloacetate + L-erythro-4-Hydroxyglutamate (R05053, EC 2.6.1.21). Catalysed by D-alanine transaminase: CUJ91_01480.
  Glyoxylate <=> Glycolate. Glycolate + Acceptor <=> Glyoxylate + Reduced acceptor (R00476, EC 1.1.99.14). Catalysed by glycolate dehydrogenase FAD-linked subunit: CUJ91_02555; glycolate dehydrogenase FAD-binding subunit: CUJ91_02550; glycolate dehydrogenase iron-sulfur subunit: CUJ91_02545.
  L-Serine + Glyoxylate <=> Glycine + Hydroxypyruvate. L-Serine + Pyruvate <=> Hydroxypyruvate + L-Alanine (R00585, EC 2.6.1.51). Catalysed by alanine-glyoxylate transaminase / serine-glyoxylate transaminase / serine-pyruvate transaminase: CUJ91_02895, CUJ91_30185.
  Glycolaldehyde <=> Glycolate. Glycolaldehyde + NAD+ + H2O <=> Glycolate + NADH + H+ (R01333, EC 1.2.1.21). Catalysed by lactaldehyde dehydrogenase / glycolaldehyde dehydrogenase: CUJ91_08900, CUJ91_31730.
  Pyridoxine <=> Pyridoxine phosphate. ATP + Pyridoxine <=> ADP + Pyridoxine phosphate (R01909, EC 2.7.1.35). Catalysed by pyridoxine kinase: CUJ91_06575.
  Pyridoxine <=> Pyridoxine phosphate. Pyridoxine + Orthophosphate <=> Pyridoxine phosphate + H2O (R01911, EC 3.1.3.74). Catalysed by sugar-phosphatase / pyridoxal phosphatase: CUJ91_17370.
  Hydroxypyruvate <=> 2-Hydroxy-3-oxopropanoate (R01394, EC 5.3.1.22). Catalysed by hydroxypyruvate isomerase: hyi (CUJ91_07875).
  Glycine <=> L-2-Amino-3-oxobutanoic acid. Acetyl-CoA + Glycine <=> CoA + L-2-Amino-3-oxobutanoic acid (R00371, EC 2.3.1.29). Catalysed by glycine C-acetyltransferase: CUJ91_30095.
  Glycine <=> L-Threonine. L-Threonine <=> Glycine + Acetaldehyde (R00751, EC 4.1.2.48). Catalysed by threonine aldolase: CUJ91_12545, CUJ91_19680.
  L-Threonine <=> L-2-Amino-3-oxobutanoic acid. L-Threonine + NAD+ <=> L-2-Amino-3-oxobutanoic acid + NADH + H+ (R01465, EC 1.1.1.103). Catalysed by threonine 3-dehydrogenase: CUJ91_30100.
  alpha-Aminopropiononitrile <=> Alanine. alpha-Aminopropiononitrile + 2 H2O <=> Alanine + Ammonia (R03542, EC 3.5.5.1). Catalysed by nitrilase: CUJ91_24870.
  gamma-Amino-gamma-cyanobutanoate <=> Glutamate. gamma-Amino-gamma-cyanobutanoate + 2 H2O <=> Glutamate + Ammonia (R01887, EC 3.5.5.1). Catalysed by nitrilase: CUJ91_24870.
  Acetate <=> Acetyl adenylate. ATP + Acetate <=> Diphosphate + Acetyl adenylate (R00316, EC 6.2.1.1). Catalysed by acetyl-CoA synthetase: acs, CUJ91_22070.
  Acetyl adenylate <=> Acetyl-CoA. Acetyl adenylate + CoA <=> AMP + Acetyl-CoA (R00236, EC 6.2.1.1). Catalysed by acetyl-CoA synthetase: acs, CUJ91_22070.
  Acetaldehyde <=> Acetate. Acetaldehyde + NAD+ + H2O <=> Acetate + NADH + H+ (R00710, EC 1.2.1.3). Catalysed by aldehyde dehydrogenase (NAD+): CUJ91_04375, CUJ91_09170, CUJ91_09680, CUJ91_19215, CUJ91_19455, CUJ91_19750, CUJ91_31550.
  Acetaldehyde <=> Acetate. Acetaldehyde + NADP+ + H2O <=> Acetate + NADPH + H+ (R00711, EC 1.2.1.-). Catalysed by aldehyde dehydrogenase: CUJ91_00095.
  Acetaldehyde <=> Phosphonoacetaldehyde. Phosphonoacetaldehyde + H2O <=> Acetaldehyde + Orthophosphate (R00747, EC 3.11.1.1). Catalysed by phosphonoacetaldehyde hydrolase: CUJ91_09195.
  Phosphonoacetaldehyde <=> Phosphonoacetate. Phosphonoacetaldehyde + NAD+ + H2O <=> Phosphonoacetate + NADH + H+ (R04251, EC 1.2.1.-). Catalysed by phosphonoacetaldehyde dehydrogenase: phnY (CUJ91_26150).
  Phosphonoacetate <=> Acetate. Phosphonoacetate + H2O <=> Acetate + Orthophosphate (R00318, EC 3.11.1.2). Catalysed by phosphonoacetate hydrolase: phnA (CUJ91_07045), phnA (CUJ91_26155).
  D-Ribose 1,5-bisphosphate <=> 5-Phospho-alpha-D-ribose 1-diphosphate. D-Ribose 1,5-bisphosphate + ATP <=> 5-Phospho-alpha-D-ribose 1-diphosphate + ADP (R06836, EC 2.7.4.23). Catalysed by ribose 1,5-bisphosphokinase: CUJ91_19865.
  (S)-Lactate <=> Lactoyl-CoA. Lactoyl-CoA + Propanoate <=> (S)-Lactate + Propanoyl-CoA (R01449, EC 2.8.3.1). Catalysed by propionate CoA-transferase: CUJ91_10920.
  Methylglyoxal <=> Pyruvate. Methylglyoxal + NAD+ + H2O <=> Pyruvate + NADH + H+ (R00203, EC 1.2.1.22). Catalysed by lactaldehyde dehydrogenase / glycolaldehyde dehydrogenase: CUJ91_08900, CUJ91_31730.
  Pyruvate <=> (R)-Lactate. (R)-Lactate + 2 Ferricytochrome c <=> Pyruvate + 2 Ferrocytochrome c + 2 H+ (R00197, EC 1.1.2.4). Catalysed by D-lactate dehydrogenase (cytochrome): CUJ91_02560.
  Acetyl phosphate <=> Acetate. Acetyl phosphate + H2O <=> Acetate + Orthophosphate (R00317, EC 3.6.1.7). Catalysed by acylphosphatase: CUJ91_29935.
  Pyruvate <=> Acetyl-CoA. Pyruvate + CoA + NAD+ <=> Acetyl-CoA + CO2 + NADH + H+ (R00209, EC 1.2.1.104). Catalysed by pyruvate dehydrogenase E1 component: aceE (CUJ91_11695); dihydrolipoyl dehydrogenase: lpdA, CUJ91_28710; pyruvate dehydrogenase E2 component (dihydrolipoyllysine-residue acetyltransferase): aceF (CUJ91_11690).
  Pyruvate <=> (R)-Lactate. (R)-Lactate + NAD+ <=> Pyruvate + NADH + H+ (R00704, EC 1.1.1.28). Catalysed by D-lactate dehydrogenase (quinone): CUJ91_22175; D-lactate dehydrogenase: CUJ91_25230.
  Pyruvate <=> L-Cysteine. L-Cysteine + H2O <=> Hydrogen sulfide + Pyruvate + Ammonia (R00782, EC 4.4.1.13). Catalysed by cysteine-S-conjugate beta-lyase: CUJ91_08230; cysteine-S-conjugate beta-lyase: CUJ91_31650.
  L-Cystine <=> Thiocysteine. L-Cystine + H2O <=> Pyruvate + Ammonia + Thiocysteine (R02408, EC 4.4.1.13). Catalysed by cysteine-S-conjugate beta-lyase: CUJ91_08230; cysteine-S-conjugate beta-lyase: CUJ91_31650.
  Pyruvate <=> D-Alanine. D-Alanine + 2-Oxoglutarate <=> Pyruvate + D-Glutamate (R01148, EC 2.6.1.21). Catalysed by D-alanine transaminase: CUJ91_01480.
  D-Alanine <=> D-Alanyl-D-alanine. ATP + 2 D-Alanine <=> ADP + Orthophosphate + D-Alanyl-D-alanine (R01150, EC 6.3.2.4). Catalysed by D-alanine-D-alanine ligase: CUJ91_15710.
  Pyruvate <=> D-Alanine. D-Amino acid + Pyruvate <=> 2-Oxo acid + D-Alanine (R01344, EC 2.6.1.21). Catalysed by D-alanine transaminase: CUJ91_01480.
  Pyruvate <=> Mercaptopyruvate. Mercaptopyruvate + Thioredoxin <=> Hydrogen sulfide + Pyruvate + Thioredoxin disulfide (R03105, EC 2.8.1.2). Catalysed by thiosulfate/3-mercaptopyruvate sulfurtransferase: CUJ91_31020.
  L-Cysteine <=> D-Cysteine (R00903, EC 5.1.1.10). Catalysed by amino-acid racemase: CUJ91_11730.
  Pyruvate <=> Acetate. Pyruvate + Ubiquinone + H2O <=> Acetate + Ubiquinol + CO2 (R03145, EC 1.2.5.1). Catalysed by pyruvate dehydrogenase (quinone): CUJ91_10565, CUJ91_27010.
  3-Sulfino-L-alanine <=> Sulfur dioxide. 3-Sulfino-L-alanine <=> L-Alanine + Sulfur dioxide (R00863, EC 4.1.1.12). Catalysed by aspartate 4-decarboxylase: CUJ91_02890, CUJ91_22250.
  L-Cysteine + [Enzyme]-cysteine <=> [Enzyme]-S-sulfanylcysteine. [Enzyme]-cysteine + L-Cysteine <=> [Enzyme]-S-sulfanylcysteine + L-Alanine (R07460, EC 2.8.1.7). Catalysed by cysteine desulfurase: CUJ91_11630.
  3-Sulfino-L-alanine <=> Hypotaurine. 3-Sulfino-L-alanine <=> Hypotaurine + CO2 (R02466, EC 4.1.1.15). Catalysed by glutamate decarboxylase: CUJ91_22245.
  Taurine <=> L-Cysteate. L-Cysteate <=> Taurine + CO2 (R01682, EC 4.1.1.15). Catalysed by glutamate decarboxylase: CUJ91_22245.
  Pyruvate <=> (R)-Lactate. (R)-Lactate + Quinone <=> Pyruvate + Hydroquinone (R11591, EC 1.1.5.12). Catalysed by D-lactate dehydrogenase (quinone): CUJ91_22175.
  Phosphoenolpyruvate <=> Pyruvate. Nucleoside triphosphate + Pyruvate <=> NDP + Phosphoenolpyruvate (R02320, EC 2.7.1.40). Catalysed by pyruvate kinase: pyk.
  Oxaloacetate <=> L-Aspartate. L-Aspartate + H2O + Oxygen <=> Oxaloacetate + Ammonia + Hydrogen peroxide (R00357, EC 1.4.3.16). Catalysed by L-aspartate oxidase: CUJ91_14150.
  2-Oxoglutarate <=> Succinyl-CoA. 2-Oxoglutarate + CoA + NAD+ <=> Succinyl-CoA + CO2 + NADH + H+ (R08549, EC 1.2.1.105). Catalysed by 2-oxoglutarate dehydrogenase E1 component: sucA, CUJ91_28470; dihydrolipoyl dehydrogenase: lpdA, CUJ91_28710; 2-oxoglutarate dehydrogenase E2 component (dihydrolipoamide succinyltransferase): CUJ91_10050.
  D-Glutamate <=> D-Glutamine. D-Glutamine + H2O <=> D-Glutamate + Ammonia (R01579, EC 3.5.1.2). Catalysed by glutaminase: CUJ91_22430.
  L-Glutamine <=> D-Glutamine (R00579, EC 5.1.1.10). Catalysed by amino-acid racemase: CUJ91_11730.
  trans,trans-Farnesyl diphosphate <=> Squalene. 2 trans,trans-Farnesyl diphosphate + NADPH + H+ <=> Squalene + 2 Diphosphate + NADP+ (R06223, EC 2.5.1.21). Catalysed by farnesyl-diphosphate farnesyltransferase: CUJ91_29080.
  Long-chain acyl-[acyl-carrier protein] <=> 5'-Methylthioadenosine. Acyl-[acyl-carrier protein] + S-Adenosyl-L-methionine <=> Acyl-carrier protein + 5'-Methylthioadenosine + N-Acyl-L-homoserine lactone (R08940, EC 2.3.1.184). Catalysed by acyl homoserine lactone synthase: CUJ91_28450.
  Succinate semialdehyde <=> 2,4-Dihydroxyhept-2-enedioate. Succinate semialdehyde + Pyruvate <=> 2,4-Dihydroxyhept-2-enedioate (R01647, EC 4.1.2.52). Catalysed by 4-hydroxy-2-oxoheptanedioate aldolase: hpaI (CUJ91_20125), CUJ91_24955.
  2-Methylpropanoyl-CoA <=> 2-Methylprop-2-enoyl-CoA. 2-Methylpropanoyl-CoA + Acceptor <=> 2-Methylprop-2-enoyl-CoA + Reduced acceptor (R02661, EC 1.3.8.1, 1.3.8.7). Catalysed by butyryl-CoA dehydrogenase: CUJ91_01285; acyl-CoA dehydrogenase: CUJ91_05995.
  2-Methylprop-2-enoyl-CoA <=> (S)-3-Hydroxyisobutyryl-CoA. 2-Methylprop-2-enoyl-CoA + H2O <=> (S)-3-Hydroxyisobutyryl-CoA (R04224, EC 4.2.1.17). Catalysed by enoyl-CoA hydratase: CUJ91_15825.
  (S)-3-Hydroxyisobutyrate <=> (S)-Methylmalonate semialdehyde. (S)-3-Hydroxyisobutyrate + NAD+ <=> (S)-Methylmalonate semialdehyde + NADH + H+ (R05066, EC 1.1.1.31). Catalysed by 3-hydroxyisobutyrate dehydrogenase: mmsB (CUJ91_22080).
  (S)-Methylmalonate semialdehyde <=> Propanoyl-CoA. (S)-Methylmalonate semialdehyde + CoA + NAD+ <=> Propanoyl-CoA + CO2 + NADH + H+ (R00935, EC 1.2.1.27). Catalysed by malonate-semialdehyde dehydrogenase (acetylating) / methylmalonate-semialdehyde dehydrogenase: mmsA.
  (S)-Methylmalonate semialdehyde <=> Methylmalonate. (S)-Methylmalonate semialdehyde + NAD+ + H2O <=> Methylmalonate + NADH + H+ (R03869, EC 1.2.1.3). Catalysed by aldehyde dehydrogenase (NAD+): CUJ91_04375, CUJ91_09170, CUJ91_09680, CUJ91_19215, CUJ91_19455, CUJ91_19750, CUJ91_31550.
  (S)-Methylmalonate semialdehyde <=> L-3-Aminoisobutanoate. L-Alanine + (S)-Methylmalonate semialdehyde <=> Pyruvate + L-3-Aminoisobutanoate (R04187, EC 2.6.1.18). Catalysed by beta-alanine--pyruvate transaminase: CUJ91_28125.
  Phosphatidylcholine <=> Phosphatidate. Phosphatidylcholine + H2O <=> Phosphatidate + Choline (R01310, EC 3.1.4.4). Catalysed by phospholipase D1/2: CUJ91_23405.
  D-Phenylalanine <=> Phenylpyruvate. D-Phenylalanine + H2O + Quinone <=> Phenylpyruvate + Ammonia + Hydroquinone (R01374, EC 1.4.5.1). Catalysed by D-amino-acid dehydrogenase: CUJ91_00265, CUJ91_13325, CUJ91_16335.
  Phenylpyruvate <=> 2-Hydroxyphenylacetate. Phenylpyruvate + Oxygen <=> 2-Hydroxyphenylacetate + CO2 (R01372, EC 1.13.11.27). Catalysed by 4-hydroxyphenylpyruvate dioxygenase: hppD, CUJ91_18725.
  D-Phenylalanine <=> Phenylpyruvate. D-Phenylalanine + 2-Oxoglutarate <=> Phenylpyruvate + D-Glutamate (R01582, EC 2.6.1.21). Catalysed by D-alanine transaminase: CUJ91_01480.
  2-Phenylacetamide <=> Phenylacetic acid. 2-Phenylacetamide + H2O <=> Phenylacetic acid + Ammonia (R02540, EC 3.5.1.4). Catalysed by amidase: CUJ91_00270, CUJ91_00960, CUJ91_26520, CUJ91_27525, CUJ91_29510, CUJ91_33355.
  Phenylacetic acid <=> Phenylacetaldehyde. Phenylacetaldehyde + NAD+ + H2O <=> Phenylacetic acid + NADH + H+ (R02536, EC 1.2.1.39). Catalysed by phenylacetaldehyde dehydrogenase: CUJ91_25005.
  Benzene-1,2,4-triol <=> 2-Maleylacetate. Benzene-1,2,4-triol + Oxygen <=> 2-Maleylacetate (R03891, EC 1.13.11.37). Catalysed by hydroxyquinol 1,2-dioxygenase: CUJ91_07355, CUJ91_25110.
  Benzene-1,2,4-triol <=> 3-Hydroxy-cis,cis-muconate. Benzene-1,2,4-triol + Oxygen <=> 3-Hydroxy-cis,cis-muconate (R04061, EC 1.13.11.37). Catalysed by hydroxyquinol 1,2-dioxygenase: CUJ91_07355, CUJ91_25110.
  3-Fumarylpyruvate <=> Fumarate + Pyruvate. 3-Fumarylpyruvate + H2O <=> Fumarate + Pyruvate (R01085, EC 3.7.1.20). Catalysed by fumarylpyruvate hydrolase: CUJ91_01825.
  4-Hydroxyphenylacetaldehyde <=> 4-Hydroxyphenylacetate. 4-Hydroxyphenylacetaldehyde + NAD+ + H2O <=> 4-Hydroxyphenylacetate + NADH + H+ (R02695, EC 1.2.1.39). Catalysed by phenylacetaldehyde dehydrogenase: CUJ91_25005.
  4-Hydroxyphenylacetate <=> 3,4-Dihydroxyphenylacetate. 4-Hydroxyphenylacetate + Oxygen + NADH + H+ <=> 3,4-Dihydroxyphenylacetate + NAD+ + H2O (R02698, EC 1.14.14.9). Catalysed by flavin reductase (NADH): hpaC.
  Mandelonitrile <=> Prunasin. Prunasin + H2O <=> Mandelonitrile + D-Glucose (R02558, EC 3.2.1.21). Catalysed by beta-glucosidase: CUJ91_21805.
  Prunasin <=> Amygdalin. Prunasin + D-Glucose <=> Amygdalin + H2O (R02985, EC 3.2.1.21). Catalysed by beta-glucosidase: CUJ91_21805.
  Quercetin <=> Isoquercitrin. Isoquercitrin + H2O <=> Quercetin + beta-D-Glucose (R13065, EC 3.2.1.21). Catalysed by beta-glucosidase: CUJ91_21805.
  Feruloyl-CoA <=> 4-Hydroxy-3-methoxyphenyl-beta-hydroxypropanoyl-CoA. Feruloyl-CoA + H2O <=> 4-Hydroxy-3-methoxyphenyl-beta-hydroxypropanoyl-CoA (R05772, EC 4.1.2.61). Catalysed by feruloyl-CoA hydratase/lyase: CUJ91_21650.
  4-Hydroxy-3-methoxyphenyl-beta-hydroxypropanoyl-CoA <=> 4-Hydroxy-3-methoxy-benzaldehyde. 4-Hydroxy-3-methoxyphenyl-beta-hydroxypropanoyl-CoA <=> 4-Hydroxy-3-methoxy-benzaldehyde + Acetyl-CoA (R05773, EC 4.1.2.61). Catalysed by feruloyl-CoA hydratase/lyase: CUJ91_21650.
  4-Hydroxy-3-methoxy-benzaldehyde <=> Vanillate. 4-Hydroxy-3-methoxy-benzaldehyde + NAD+ + H2O <=> Vanillate + NADH + H+ (R05699, EC 1.2.1.67). Catalysed by vanillin dehydrogenase: CUJ91_21645.
  Ferulate <=> Feruloyl-CoA. Ferulate + CoA + ATP <=> Feruloyl-CoA + Products of ATP breakdown (R05744, EC 6.2.1.34). Catalysed by trans-feruloyl-CoA synthase: CUJ91_21640.
  Itaconate <=> Itaconyl-CoA. ATP + Itaconate + CoA <=> ADP + Orthophosphate + Itaconyl-CoA (R02404, EC 6.2.1.5). Catalysed by succinyl-CoA synthetase alpha subunit: CUJ91_14860; succinyl-CoA synthetase beta subunit: CUJ91_14865.
  Glycerone phosphate <=> Methylglyoxal. Glycerone phosphate <=> Methylglyoxal + Orthophosphate (R01016, EC 4.2.3.3). Catalysed by methylglyoxal synthase: CUJ91_05665.
  2-Deoxy-5-keto-D-gluconic acid 6-phosphate <=> 2-Deoxy-5-keto-D-gluconic acid. 2-Deoxy-5-keto-D-gluconic acid + ATP <=> 2-Deoxy-5-keto-D-gluconic acid 6-phosphate + ADP (R05661, EC 2.7.1.92). Catalysed by 5-dehydro-2-deoxygluconokinase: iolC (CUJ91_12490).
  D-Ribulose 5-phosphate <=> D-Ribulose. ATP + D-Ribulose <=> ADP + D-Ribulose 5-phosphate (R01526, EC 2.7.1.16). Catalysed by ribulokinase: CUJ91_14565.
  GTP <=> Guanosine 3'-diphosphate 5'-triphosphate. ATP + GTP <=> AMP + Guanosine 3'-diphosphate 5'-triphosphate (R00429, EC 2.7.6.5). Catalysed by GTP pyrophosphokinase: CUJ91_12285; GTP diphosphokinase / guanosine-3',5'-bis(diphosphate) 3'-diphosphatase: CUJ91_13810.
  Guanosine 3'-diphosphate 5'-triphosphate <=> Guanosine 3',5'-bis(diphosphate). Guanosine 3'-diphosphate 5'-triphosphate + H2O <=> Guanosine 3',5'-bis(diphosphate) + Orthophosphate (R03409, EC 3.6.1.11, 3.6.1.40). Catalysed by exopolyphosphatase / guanosine-5'-triphosphate,3'-diphosphate pyrophosphatase: ppx (CUJ91_12670).
  Guanosine 3',5'-bis(diphosphate) <=> GDP. Guanosine 3',5'-bis(diphosphate) + H2O <=> GDP + Diphosphate (R00336, EC 3.1.7.2). Catalysed by GTP diphosphokinase / guanosine-3',5'-bis(diphosphate) 3'-diphosphatase: CUJ91_13810.
  GDP <=> GTP. GTP + Pyruvate <=> GDP + Phosphoenolpyruvate (R00430, EC 2.7.1.40). Catalysed by pyruvate kinase: pyk.
  Guanine <=> GMP. GMP + Diphosphate <=> Guanine + 5-Phospho-alpha-D-ribose 1-diphosphate (R01229, EC 2.4.2.8). Catalysed by hypoxanthine phosphoribosyltransferase: CUJ91_15560.
  Xanthine <=> Xanthosine 5'-phosphate. Xanthosine 5'-phosphate + Diphosphate <=> Xanthine + 5-Phospho-alpha-D-ribose 1-diphosphate (R02142, EC 2.4.2.8). Catalysed by hypoxanthine phosphoribosyltransferase: CUJ91_15560.
  Xanthosine 5'-phosphate <=> Xanthosine. Xanthosine 5'-phosphate + H2O <=> Xanthosine + Orthophosphate (R02719, EC 3.1.3.5). Catalysed by 5'-nucleotidase: CUJ91_02145; 5'/3'-nucleotidase: CUJ91_08145.
  Xanthosine <=> Xanthine. Xanthosine + Orthophosphate <=> Xanthine + alpha-D-Ribose 1-phosphate (R02297, EC 2.4.2.1). Catalysed by purine/pyrimidine-nucleoside phosphorylase: CUJ91_18540.
  dGTP <=> dGMP. dGTP + H2O <=> dGMP + Diphosphate (R01855, EC 3.6.1.-). Catalysed by XTP/dITP diphosphohydrolase: rdgB (CUJ91_13835).
  dGTP <=> Deoxyguanosine. dGTP + H2O <=> Deoxyguanosine + Triphosphate (R01856, EC 3.1.5.1). Catalysed by dGTPase: CUJ91_16365.
  Deoxyguanosine <=> dGMP. dGMP + H2O <=> Deoxyguanosine + Orthophosphate (R01968, EC 3.1.3.5). Catalysed by 5'-nucleotidase: CUJ91_02145; 5'/3'-nucleotidase: CUJ91_08145.

Name of this pathway: Metabolic pathways - Paraburkholderia graminis
KEGG pathway pgp01100
